Reactions with no subsystem in Homo sapiens (part 73 of 103)
Subsystem of ecHuman-isozyme (HanhanXioyoge/ECOMAP), a genome-scale metabolic model of Homo sapiens. It holds 23914 reactions and 2328 genes.

17101. MAR05263_EXP_11
   antitrypsin + 417 ATP + 834 H2O → 417 ADP + 26 alanine + 7 arginine + 19 asparagine + 24 aspartate + 3 cysteine + 32 glutamate + 18 glutamine + 24 glycine + 432 H+ + 13 histidine + 20 isoleucine + 51 leucine + 34 lysine + 10 methionine + 27 phenylalanine + 417 Pi + 19 proline + 25 serine + 30 threonine + 3 tryptophan + 6 tyrosine + 27 valine  (lysosome)
   Genes: CTSS

17102. MAR05263_EXP_12
   antitrypsin + 417 ATP + 834 H2O → 417 ADP + 26 alanine + 7 arginine + 19 asparagine + 24 aspartate + 3 cysteine + 32 glutamate + 18 glutamine + 24 glycine + 432 H+ + 13 histidine + 20 isoleucine + 51 leucine + 34 lysine + 10 methionine + 27 phenylalanine + 417 Pi + 19 proline + 25 serine + 30 threonine + 3 tryptophan + 6 tyrosine + 27 valine  (lysosome)
   Genes: CTSB

17103. MAR05263_EXP_13
   antitrypsin + 417 ATP + 834 H2O → 417 ADP + 26 alanine + 7 arginine + 19 asparagine + 24 aspartate + 3 cysteine + 32 glutamate + 18 glutamine + 24 glycine + 432 H+ + 13 histidine + 20 isoleucine + 51 leucine + 34 lysine + 10 methionine + 27 phenylalanine + 417 Pi + 19 proline + 25 serine + 30 threonine + 3 tryptophan + 6 tyrosine + 27 valine  (lysosome)
   Genes: TPP1

17104. MAR05263_EXP_14
   antitrypsin + 417 ATP + 834 H2O → 417 ADP + 26 alanine + 7 arginine + 19 asparagine + 24 aspartate + 3 cysteine + 32 glutamate + 18 glutamine + 24 glycine + 432 H+ + 13 histidine + 20 isoleucine + 51 leucine + 34 lysine + 10 methionine + 27 phenylalanine + 417 Pi + 19 proline + 25 serine + 30 threonine + 3 tryptophan + 6 tyrosine + 27 valine  (lysosome)
   Genes: CTSW

17105. MAR05263_EXP_15
   antitrypsin + 417 ATP + 834 H2O → 417 ADP + 26 alanine + 7 arginine + 19 asparagine + 24 aspartate + 3 cysteine + 32 glutamate + 18 glutamine + 24 glycine + 432 H+ + 13 histidine + 20 isoleucine + 51 leucine + 34 lysine + 10 methionine + 27 phenylalanine + 417 Pi + 19 proline + 25 serine + 30 threonine + 3 tryptophan + 6 tyrosine + 27 valine  (lysosome)
   Genes: CTSF

17106. MAR05263_EXP_16
   antitrypsin + 417 ATP + 834 H2O → 417 ADP + 26 alanine + 7 arginine + 19 asparagine + 24 aspartate + 3 cysteine + 32 glutamate + 18 glutamine + 24 glycine + 432 H+ + 13 histidine + 20 isoleucine + 51 leucine + 34 lysine + 10 methionine + 27 phenylalanine + 417 Pi + 19 proline + 25 serine + 30 threonine + 3 tryptophan + 6 tyrosine + 27 valine  (lysosome)
   Genes: CTSE

17107. MAR05263_EXP_17
   antitrypsin + 417 ATP + 834 H2O → 417 ADP + 26 alanine + 7 arginine + 19 asparagine + 24 aspartate + 3 cysteine + 32 glutamate + 18 glutamine + 24 glycine + 432 H+ + 13 histidine + 20 isoleucine + 51 leucine + 34 lysine + 10 methionine + 27 phenylalanine + 417 Pi + 19 proline + 25 serine + 30 threonine + 3 tryptophan + 6 tyrosine + 27 valine  (lysosome)
   Genes: CTSO

17108. MAR05263_EXP_2
   antitrypsin + 417 ATP + 834 H2O → 417 ADP + 26 alanine + 7 arginine + 19 asparagine + 24 aspartate + 3 cysteine + 32 glutamate + 18 glutamine + 24 glycine + 432 H+ + 13 histidine + 20 isoleucine + 51 leucine + 34 lysine + 10 methionine + 27 phenylalanine + 417 Pi + 19 proline + 25 serine + 30 threonine + 3 tryptophan + 6 tyrosine + 27 valine  (lysosome)
   Genes: CTSG

17109. MAR05263_EXP_3
   antitrypsin + 417 ATP + 834 H2O → 417 ADP + 26 alanine + 7 arginine + 19 asparagine + 24 aspartate + 3 cysteine + 32 glutamate + 18 glutamine + 24 glycine + 432 H+ + 13 histidine + 20 isoleucine + 51 leucine + 34 lysine + 10 methionine + 27 phenylalanine + 417 Pi + 19 proline + 25 serine + 30 threonine + 3 tryptophan + 6 tyrosine + 27 valine  (lysosome)
   Genes: LGMN

17110. MAR05263_EXP_4
   antitrypsin + 417 ATP + 834 H2O → 417 ADP + 26 alanine + 7 arginine + 19 asparagine + 24 aspartate + 3 cysteine + 32 glutamate + 18 glutamine + 24 glycine + 432 H+ + 13 histidine + 20 isoleucine + 51 leucine + 34 lysine + 10 methionine + 27 phenylalanine + 417 Pi + 19 proline + 25 serine + 30 threonine + 3 tryptophan + 6 tyrosine + 27 valine  (lysosome)
   Genes: CTSZ

17111. MAR05263_EXP_5
   antitrypsin + 417 ATP + 834 H2O → 417 ADP + 26 alanine + 7 arginine + 19 asparagine + 24 aspartate + 3 cysteine + 32 glutamate + 18 glutamine + 24 glycine + 432 H+ + 13 histidine + 20 isoleucine + 51 leucine + 34 lysine + 10 methionine + 27 phenylalanine + 417 Pi + 19 proline + 25 serine + 30 threonine + 3 tryptophan + 6 tyrosine + 27 valine  (lysosome)
   Genes: CTSH

17112. MAR05263_EXP_6
   antitrypsin + 417 ATP + 834 H2O → 417 ADP + 26 alanine + 7 arginine + 19 asparagine + 24 aspartate + 3 cysteine + 32 glutamate + 18 glutamine + 24 glycine + 432 H+ + 13 histidine + 20 isoleucine + 51 leucine + 34 lysine + 10 methionine + 27 phenylalanine + 417 Pi + 19 proline + 25 serine + 30 threonine + 3 tryptophan + 6 tyrosine + 27 valine  (lysosome)
   Genes: CTSC

17113. MAR05263_EXP_7
   antitrypsin + 417 ATP + 834 H2O → 417 ADP + 26 alanine + 7 arginine + 19 asparagine + 24 aspartate + 3 cysteine + 32 glutamate + 18 glutamine + 24 glycine + 432 H+ + 13 histidine + 20 isoleucine + 51 leucine + 34 lysine + 10 methionine + 27 phenylalanine + 417 Pi + 19 proline + 25 serine + 30 threonine + 3 tryptophan + 6 tyrosine + 27 valine  (lysosome)
   Genes: CTSD

17114. MAR05263_EXP_8
   antitrypsin + 417 ATP + 834 H2O → 417 ADP + 26 alanine + 7 arginine + 19 asparagine + 24 aspartate + 3 cysteine + 32 glutamate + 18 glutamine + 24 glycine + 432 H+ + 13 histidine + 20 isoleucine + 51 leucine + 34 lysine + 10 methionine + 27 phenylalanine + 417 Pi + 19 proline + 25 serine + 30 threonine + 3 tryptophan + 6 tyrosine + 27 valine  (lysosome)
   Genes: CTSL

17115. MAR05263_EXP_9
   antitrypsin + 417 ATP + 834 H2O → 417 ADP + 26 alanine + 7 arginine + 19 asparagine + 24 aspartate + 3 cysteine + 32 glutamate + 18 glutamine + 24 glycine + 432 H+ + 13 histidine + 20 isoleucine + 51 leucine + 34 lysine + 10 methionine + 27 phenylalanine + 417 Pi + 19 proline + 25 serine + 30 threonine + 3 tryptophan + 6 tyrosine + 27 valine  (lysosome)
   Genes: CTSV

17116. MAR05267
   86 ATP + 172 H2O + mitoApo-[ACP] → 86 ADP + 3 alanine + arginine + asparagine + 13 aspartate + cysteine + 9 glutamate + 3 glutamine + 3 glycine + 100 H+ + histidine + 8 isoleucine + 10 leucine + 7 lysine + 5 methionine + 3 phenylalanine + 86 Pi + 5 proline + 3 serine + threonine + 4 tyrosine + 6 valine  (mitochondria)

17117. L-arginine carboxy-lyase (agmatine-forming), EC 4.1.1.19
   arginine + H+ → agmatine + CO2  (mitochondria)
   Genes: AZIN2

17118. Agmatine amidinohydrolase, EC 3.5.3.11
   agmatine + H2O → putrescine + urea  (mitochondria)
   Genes: AGMAT

17119. L-Arginine amidinohydrolase, EC 3.5.3.1
   arginine + H2O → ornithine + urea  (mitochondria)
   Genes: ARG2

17120. L-glutamine amidohydrolase, EC 3.5.1.2, 3.5.1.38
   glutamine + H2O → glutamate + H+ + NH3  (mitochondria)
   Genes: GLS

17121. MAR05272_EXP_1
   2673 ATP + fibrinogen + 5346 H2O → 2673 ADP + 134 alanine + 134 arginine + 138 asparagine + 176 aspartate + 48 cysteine + 186 glutamate + 110 glutamine + 262 glycine + 2747 H+ + 62 histidine + 104 isoleucine + 166 leucine + 154 lysine + 48 methionine + 98 phenylalanine + 2673 Pi + 114 proline + 278 serine + 182 threonine + 60 tryptophan + 98 tyrosine + 122 valine  (lysosome)
   Genes: CTSA

17122. MAR05272_EXP_10
   2673 ATP + fibrinogen + 5346 H2O → 2673 ADP + 134 alanine + 134 arginine + 138 asparagine + 176 aspartate + 48 cysteine + 186 glutamate + 110 glutamine + 262 glycine + 2747 H+ + 62 histidine + 104 isoleucine + 166 leucine + 154 lysine + 48 methionine + 98 phenylalanine + 2673 Pi + 114 proline + 278 serine + 182 threonine + 60 tryptophan + 98 tyrosine + 122 valine  (lysosome)
   Genes: CTSK

17123. MAR05272_EXP_11
   2673 ATP + fibrinogen + 5346 H2O → 2673 ADP + 134 alanine + 134 arginine + 138 asparagine + 176 aspartate + 48 cysteine + 186 glutamate + 110 glutamine + 262 glycine + 2747 H+ + 62 histidine + 104 isoleucine + 166 leucine + 154 lysine + 48 methionine + 98 phenylalanine + 2673 Pi + 114 proline + 278 serine + 182 threonine + 60 tryptophan + 98 tyrosine + 122 valine  (lysosome)
   Genes: CTSS

17124. MAR05272_EXP_12
   2673 ATP + fibrinogen + 5346 H2O → 2673 ADP + 134 alanine + 134 arginine + 138 asparagine + 176 aspartate + 48 cysteine + 186 glutamate + 110 glutamine + 262 glycine + 2747 H+ + 62 histidine + 104 isoleucine + 166 leucine + 154 lysine + 48 methionine + 98 phenylalanine + 2673 Pi + 114 proline + 278 serine + 182 threonine + 60 tryptophan + 98 tyrosine + 122 valine  (lysosome)
   Genes: CTSB

17125. MAR05272_EXP_13
   2673 ATP + fibrinogen + 5346 H2O → 2673 ADP + 134 alanine + 134 arginine + 138 asparagine + 176 aspartate + 48 cysteine + 186 glutamate + 110 glutamine + 262 glycine + 2747 H+ + 62 histidine + 104 isoleucine + 166 leucine + 154 lysine + 48 methionine + 98 phenylalanine + 2673 Pi + 114 proline + 278 serine + 182 threonine + 60 tryptophan + 98 tyrosine + 122 valine  (lysosome)
   Genes: TPP1

17126. MAR05272_EXP_14
   2673 ATP + fibrinogen + 5346 H2O → 2673 ADP + 134 alanine + 134 arginine + 138 asparagine + 176 aspartate + 48 cysteine + 186 glutamate + 110 glutamine + 262 glycine + 2747 H+ + 62 histidine + 104 isoleucine + 166 leucine + 154 lysine + 48 methionine + 98 phenylalanine + 2673 Pi + 114 proline + 278 serine + 182 threonine + 60 tryptophan + 98 tyrosine + 122 valine  (lysosome)
   Genes: CTSW

17127. MAR05272_EXP_15
   2673 ATP + fibrinogen + 5346 H2O → 2673 ADP + 134 alanine + 134 arginine + 138 asparagine + 176 aspartate + 48 cysteine + 186 glutamate + 110 glutamine + 262 glycine + 2747 H+ + 62 histidine + 104 isoleucine + 166 leucine + 154 lysine + 48 methionine + 98 phenylalanine + 2673 Pi + 114 proline + 278 serine + 182 threonine + 60 tryptophan + 98 tyrosine + 122 valine  (lysosome)
   Genes: CTSF

17128. MAR05272_EXP_16
   2673 ATP + fibrinogen + 5346 H2O → 2673 ADP + 134 alanine + 134 arginine + 138 asparagine + 176 aspartate + 48 cysteine + 186 glutamate + 110 glutamine + 262 glycine + 2747 H+ + 62 histidine + 104 isoleucine + 166 leucine + 154 lysine + 48 methionine + 98 phenylalanine + 2673 Pi + 114 proline + 278 serine + 182 threonine + 60 tryptophan + 98 tyrosine + 122 valine  (lysosome)
   Genes: CTSE

17129. MAR05272_EXP_17
   2673 ATP + fibrinogen + 5346 H2O → 2673 ADP + 134 alanine + 134 arginine + 138 asparagine + 176 aspartate + 48 cysteine + 186 glutamate + 110 glutamine + 262 glycine + 2747 H+ + 62 histidine + 104 isoleucine + 166 leucine + 154 lysine + 48 methionine + 98 phenylalanine + 2673 Pi + 114 proline + 278 serine + 182 threonine + 60 tryptophan + 98 tyrosine + 122 valine  (lysosome)
   Genes: CTSO

17130. MAR05272_EXP_2
   2673 ATP + fibrinogen + 5346 H2O → 2673 ADP + 134 alanine + 134 arginine + 138 asparagine + 176 aspartate + 48 cysteine + 186 glutamate + 110 glutamine + 262 glycine + 2747 H+ + 62 histidine + 104 isoleucine + 166 leucine + 154 lysine + 48 methionine + 98 phenylalanine + 2673 Pi + 114 proline + 278 serine + 182 threonine + 60 tryptophan + 98 tyrosine + 122 valine  (lysosome)
   Genes: CTSG

17131. MAR05272_EXP_3
   2673 ATP + fibrinogen + 5346 H2O → 2673 ADP + 134 alanine + 134 arginine + 138 asparagine + 176 aspartate + 48 cysteine + 186 glutamate + 110 glutamine + 262 glycine + 2747 H+ + 62 histidine + 104 isoleucine + 166 leucine + 154 lysine + 48 methionine + 98 phenylalanine + 2673 Pi + 114 proline + 278 serine + 182 threonine + 60 tryptophan + 98 tyrosine + 122 valine  (lysosome)
   Genes: LGMN

17132. MAR05272_EXP_4
   2673 ATP + fibrinogen + 5346 H2O → 2673 ADP + 134 alanine + 134 arginine + 138 asparagine + 176 aspartate + 48 cysteine + 186 glutamate + 110 glutamine + 262 glycine + 2747 H+ + 62 histidine + 104 isoleucine + 166 leucine + 154 lysine + 48 methionine + 98 phenylalanine + 2673 Pi + 114 proline + 278 serine + 182 threonine + 60 tryptophan + 98 tyrosine + 122 valine  (lysosome)
   Genes: CTSZ

17133. MAR05272_EXP_5
   2673 ATP + fibrinogen + 5346 H2O → 2673 ADP + 134 alanine + 134 arginine + 138 asparagine + 176 aspartate + 48 cysteine + 186 glutamate + 110 glutamine + 262 glycine + 2747 H+ + 62 histidine + 104 isoleucine + 166 leucine + 154 lysine + 48 methionine + 98 phenylalanine + 2673 Pi + 114 proline + 278 serine + 182 threonine + 60 tryptophan + 98 tyrosine + 122 valine  (lysosome)
   Genes: CTSH

17134. MAR05272_EXP_6
   2673 ATP + fibrinogen + 5346 H2O → 2673 ADP + 134 alanine + 134 arginine + 138 asparagine + 176 aspartate + 48 cysteine + 186 glutamate + 110 glutamine + 262 glycine + 2747 H+ + 62 histidine + 104 isoleucine + 166 leucine + 154 lysine + 48 methionine + 98 phenylalanine + 2673 Pi + 114 proline + 278 serine + 182 threonine + 60 tryptophan + 98 tyrosine + 122 valine  (lysosome)
   Genes: CTSC

17135. MAR05272_EXP_7
   2673 ATP + fibrinogen + 5346 H2O → 2673 ADP + 134 alanine + 134 arginine + 138 asparagine + 176 aspartate + 48 cysteine + 186 glutamate + 110 glutamine + 262 glycine + 2747 H+ + 62 histidine + 104 isoleucine + 166 leucine + 154 lysine + 48 methionine + 98 phenylalanine + 2673 Pi + 114 proline + 278 serine + 182 threonine + 60 tryptophan + 98 tyrosine + 122 valine  (lysosome)
   Genes: CTSD

17136. MAR05272_EXP_8
   2673 ATP + fibrinogen + 5346 H2O → 2673 ADP + 134 alanine + 134 arginine + 138 asparagine + 176 aspartate + 48 cysteine + 186 glutamate + 110 glutamine + 262 glycine + 2747 H+ + 62 histidine + 104 isoleucine + 166 leucine + 154 lysine + 48 methionine + 98 phenylalanine + 2673 Pi + 114 proline + 278 serine + 182 threonine + 60 tryptophan + 98 tyrosine + 122 valine  (lysosome)
   Genes: CTSL

17137. MAR05272_EXP_9
   2673 ATP + fibrinogen + 5346 H2O → 2673 ADP + 134 alanine + 134 arginine + 138 asparagine + 176 aspartate + 48 cysteine + 186 glutamate + 110 glutamine + 262 glycine + 2747 H+ + 62 histidine + 104 isoleucine + 166 leucine + 154 lysine + 48 methionine + 98 phenylalanine + 2673 Pi + 114 proline + 278 serine + 182 threonine + 60 tryptophan + 98 tyrosine + 122 valine  (lysosome)
   Genes: CTSV

17138. MAR05274_EXP_1
   405 ATP + 810 H2O + haptoglobin → 405 ADP + 30 alanine + 9 arginine + 21 asparagine + 25 aspartate + 12 cysteine + 25 glutamate + 17 glutamine + 31 glycine + 411 H+ + 13 histidine + 18 isoleucine + 31 leucine + 35 lysine + 5 methionine + 8 phenylalanine + 405 Pi + 21 proline + 18 serine + 22 threonine + 8 tryptophan + 21 tyrosine + 36 valine  (lysosome)
   Genes: CTSA

17139. MAR05274_EXP_10
   405 ATP + 810 H2O + haptoglobin → 405 ADP + 30 alanine + 9 arginine + 21 asparagine + 25 aspartate + 12 cysteine + 25 glutamate + 17 glutamine + 31 glycine + 411 H+ + 13 histidine + 18 isoleucine + 31 leucine + 35 lysine + 5 methionine + 8 phenylalanine + 405 Pi + 21 proline + 18 serine + 22 threonine + 8 tryptophan + 21 tyrosine + 36 valine  (lysosome)
   Genes: CTSK

17140. MAR05274_EXP_11
   405 ATP + 810 H2O + haptoglobin → 405 ADP + 30 alanine + 9 arginine + 21 asparagine + 25 aspartate + 12 cysteine + 25 glutamate + 17 glutamine + 31 glycine + 411 H+ + 13 histidine + 18 isoleucine + 31 leucine + 35 lysine + 5 methionine + 8 phenylalanine + 405 Pi + 21 proline + 18 serine + 22 threonine + 8 tryptophan + 21 tyrosine + 36 valine  (lysosome)
   Genes: CTSS

17141. MAR05274_EXP_12
   405 ATP + 810 H2O + haptoglobin → 405 ADP + 30 alanine + 9 arginine + 21 asparagine + 25 aspartate + 12 cysteine + 25 glutamate + 17 glutamine + 31 glycine + 411 H+ + 13 histidine + 18 isoleucine + 31 leucine + 35 lysine + 5 methionine + 8 phenylalanine + 405 Pi + 21 proline + 18 serine + 22 threonine + 8 tryptophan + 21 tyrosine + 36 valine  (lysosome)
   Genes: CTSB

17142. MAR05274_EXP_13
   405 ATP + 810 H2O + haptoglobin → 405 ADP + 30 alanine + 9 arginine + 21 asparagine + 25 aspartate + 12 cysteine + 25 glutamate + 17 glutamine + 31 glycine + 411 H+ + 13 histidine + 18 isoleucine + 31 leucine + 35 lysine + 5 methionine + 8 phenylalanine + 405 Pi + 21 proline + 18 serine + 22 threonine + 8 tryptophan + 21 tyrosine + 36 valine  (lysosome)
   Genes: TPP1

17143. MAR05274_EXP_14
   405 ATP + 810 H2O + haptoglobin → 405 ADP + 30 alanine + 9 arginine + 21 asparagine + 25 aspartate + 12 cysteine + 25 glutamate + 17 glutamine + 31 glycine + 411 H+ + 13 histidine + 18 isoleucine + 31 leucine + 35 lysine + 5 methionine + 8 phenylalanine + 405 Pi + 21 proline + 18 serine + 22 threonine + 8 tryptophan + 21 tyrosine + 36 valine  (lysosome)
   Genes: CTSW

17144. MAR05274_EXP_15
   405 ATP + 810 H2O + haptoglobin → 405 ADP + 30 alanine + 9 arginine + 21 asparagine + 25 aspartate + 12 cysteine + 25 glutamate + 17 glutamine + 31 glycine + 411 H+ + 13 histidine + 18 isoleucine + 31 leucine + 35 lysine + 5 methionine + 8 phenylalanine + 405 Pi + 21 proline + 18 serine + 22 threonine + 8 tryptophan + 21 tyrosine + 36 valine  (lysosome)
   Genes: CTSF

17145. MAR05274_EXP_16
   405 ATP + 810 H2O + haptoglobin → 405 ADP + 30 alanine + 9 arginine + 21 asparagine + 25 aspartate + 12 cysteine + 25 glutamate + 17 glutamine + 31 glycine + 411 H+ + 13 histidine + 18 isoleucine + 31 leucine + 35 lysine + 5 methionine + 8 phenylalanine + 405 Pi + 21 proline + 18 serine + 22 threonine + 8 tryptophan + 21 tyrosine + 36 valine  (lysosome)
   Genes: CTSE

17146. MAR05274_EXP_17
   405 ATP + 810 H2O + haptoglobin → 405 ADP + 30 alanine + 9 arginine + 21 asparagine + 25 aspartate + 12 cysteine + 25 glutamate + 17 glutamine + 31 glycine + 411 H+ + 13 histidine + 18 isoleucine + 31 leucine + 35 lysine + 5 methionine + 8 phenylalanine + 405 Pi + 21 proline + 18 serine + 22 threonine + 8 tryptophan + 21 tyrosine + 36 valine  (lysosome)
   Genes: CTSO

17147. MAR05274_EXP_2
   405 ATP + 810 H2O + haptoglobin → 405 ADP + 30 alanine + 9 arginine + 21 asparagine + 25 aspartate + 12 cysteine + 25 glutamate + 17 glutamine + 31 glycine + 411 H+ + 13 histidine + 18 isoleucine + 31 leucine + 35 lysine + 5 methionine + 8 phenylalanine + 405 Pi + 21 proline + 18 serine + 22 threonine + 8 tryptophan + 21 tyrosine + 36 valine  (lysosome)
   Genes: CTSG

17148. MAR05274_EXP_3
   405 ATP + 810 H2O + haptoglobin → 405 ADP + 30 alanine + 9 arginine + 21 asparagine + 25 aspartate + 12 cysteine + 25 glutamate + 17 glutamine + 31 glycine + 411 H+ + 13 histidine + 18 isoleucine + 31 leucine + 35 lysine + 5 methionine + 8 phenylalanine + 405 Pi + 21 proline + 18 serine + 22 threonine + 8 tryptophan + 21 tyrosine + 36 valine  (lysosome)
   Genes: LGMN

17149. MAR05274_EXP_4
   405 ATP + 810 H2O + haptoglobin → 405 ADP + 30 alanine + 9 arginine + 21 asparagine + 25 aspartate + 12 cysteine + 25 glutamate + 17 glutamine + 31 glycine + 411 H+ + 13 histidine + 18 isoleucine + 31 leucine + 35 lysine + 5 methionine + 8 phenylalanine + 405 Pi + 21 proline + 18 serine + 22 threonine + 8 tryptophan + 21 tyrosine + 36 valine  (lysosome)
   Genes: CTSZ

17150. MAR05274_EXP_5
   405 ATP + 810 H2O + haptoglobin → 405 ADP + 30 alanine + 9 arginine + 21 asparagine + 25 aspartate + 12 cysteine + 25 glutamate + 17 glutamine + 31 glycine + 411 H+ + 13 histidine + 18 isoleucine + 31 leucine + 35 lysine + 5 methionine + 8 phenylalanine + 405 Pi + 21 proline + 18 serine + 22 threonine + 8 tryptophan + 21 tyrosine + 36 valine  (lysosome)
   Genes: CTSH

17151. MAR05274_EXP_6
   405 ATP + 810 H2O + haptoglobin → 405 ADP + 30 alanine + 9 arginine + 21 asparagine + 25 aspartate + 12 cysteine + 25 glutamate + 17 glutamine + 31 glycine + 411 H+ + 13 histidine + 18 isoleucine + 31 leucine + 35 lysine + 5 methionine + 8 phenylalanine + 405 Pi + 21 proline + 18 serine + 22 threonine + 8 tryptophan + 21 tyrosine + 36 valine  (lysosome)
   Genes: CTSC

17152. MAR05274_EXP_7
   405 ATP + 810 H2O + haptoglobin → 405 ADP + 30 alanine + 9 arginine + 21 asparagine + 25 aspartate + 12 cysteine + 25 glutamate + 17 glutamine + 31 glycine + 411 H+ + 13 histidine + 18 isoleucine + 31 leucine + 35 lysine + 5 methionine + 8 phenylalanine + 405 Pi + 21 proline + 18 serine + 22 threonine + 8 tryptophan + 21 tyrosine + 36 valine  (lysosome)
   Genes: CTSD

17153. MAR05274_EXP_8
   405 ATP + 810 H2O + haptoglobin → 405 ADP + 30 alanine + 9 arginine + 21 asparagine + 25 aspartate + 12 cysteine + 25 glutamate + 17 glutamine + 31 glycine + 411 H+ + 13 histidine + 18 isoleucine + 31 leucine + 35 lysine + 5 methionine + 8 phenylalanine + 405 Pi + 21 proline + 18 serine + 22 threonine + 8 tryptophan + 21 tyrosine + 36 valine  (lysosome)
   Genes: CTSL

17154. MAR05274_EXP_9
   405 ATP + 810 H2O + haptoglobin → 405 ADP + 30 alanine + 9 arginine + 21 asparagine + 25 aspartate + 12 cysteine + 25 glutamate + 17 glutamine + 31 glycine + 411 H+ + 13 histidine + 18 isoleucine + 31 leucine + 35 lysine + 5 methionine + 8 phenylalanine + 405 Pi + 21 proline + 18 serine + 22 threonine + 8 tryptophan + 21 tyrosine + 36 valine  (lysosome)
   Genes: CTSV

17155. MAR05276_EXP_1
   809 ATP + 1618 H2O + plasminogen → 809 ADP + 37 alanine + 42 arginine + 40 asparagine + 36 aspartate + 48 cysteine + 56 glutamate + 31 glutamine + 62 glycine + 810 H+ + 24 histidine + 22 isoleucine + 48 leucine + 49 lysine + 11 methionine + 21 phenylalanine + 809 Pi + 69 proline + 56 serine + 61 threonine + 19 tryptophan + 30 tyrosine + 48 valine  (lysosome)
   Genes: CTSA

17156. MAR05276_EXP_10
   809 ATP + 1618 H2O + plasminogen → 809 ADP + 37 alanine + 42 arginine + 40 asparagine + 36 aspartate + 48 cysteine + 56 glutamate + 31 glutamine + 62 glycine + 810 H+ + 24 histidine + 22 isoleucine + 48 leucine + 49 lysine + 11 methionine + 21 phenylalanine + 809 Pi + 69 proline + 56 serine + 61 threonine + 19 tryptophan + 30 tyrosine + 48 valine  (lysosome)
   Genes: CTSK

17157. MAR05276_EXP_11
   809 ATP + 1618 H2O + plasminogen → 809 ADP + 37 alanine + 42 arginine + 40 asparagine + 36 aspartate + 48 cysteine + 56 glutamate + 31 glutamine + 62 glycine + 810 H+ + 24 histidine + 22 isoleucine + 48 leucine + 49 lysine + 11 methionine + 21 phenylalanine + 809 Pi + 69 proline + 56 serine + 61 threonine + 19 tryptophan + 30 tyrosine + 48 valine  (lysosome)
   Genes: CTSS

17158. MAR05276_EXP_12
   809 ATP + 1618 H2O + plasminogen → 809 ADP + 37 alanine + 42 arginine + 40 asparagine + 36 aspartate + 48 cysteine + 56 glutamate + 31 glutamine + 62 glycine + 810 H+ + 24 histidine + 22 isoleucine + 48 leucine + 49 lysine + 11 methionine + 21 phenylalanine + 809 Pi + 69 proline + 56 serine + 61 threonine + 19 tryptophan + 30 tyrosine + 48 valine  (lysosome)
   Genes: CTSB

17159. MAR05276_EXP_13
   809 ATP + 1618 H2O + plasminogen → 809 ADP + 37 alanine + 42 arginine + 40 asparagine + 36 aspartate + 48 cysteine + 56 glutamate + 31 glutamine + 62 glycine + 810 H+ + 24 histidine + 22 isoleucine + 48 leucine + 49 lysine + 11 methionine + 21 phenylalanine + 809 Pi + 69 proline + 56 serine + 61 threonine + 19 tryptophan + 30 tyrosine + 48 valine  (lysosome)
   Genes: TPP1

17160. MAR05276_EXP_14
   809 ATP + 1618 H2O + plasminogen → 809 ADP + 37 alanine + 42 arginine + 40 asparagine + 36 aspartate + 48 cysteine + 56 glutamate + 31 glutamine + 62 glycine + 810 H+ + 24 histidine + 22 isoleucine + 48 leucine + 49 lysine + 11 methionine + 21 phenylalanine + 809 Pi + 69 proline + 56 serine + 61 threonine + 19 tryptophan + 30 tyrosine + 48 valine  (lysosome)
   Genes: CTSW

17161. MAR05276_EXP_15
   809 ATP + 1618 H2O + plasminogen → 809 ADP + 37 alanine + 42 arginine + 40 asparagine + 36 aspartate + 48 cysteine + 56 glutamate + 31 glutamine + 62 glycine + 810 H+ + 24 histidine + 22 isoleucine + 48 leucine + 49 lysine + 11 methionine + 21 phenylalanine + 809 Pi + 69 proline + 56 serine + 61 threonine + 19 tryptophan + 30 tyrosine + 48 valine  (lysosome)
   Genes: CTSF

17162. MAR05276_EXP_16
   809 ATP + 1618 H2O + plasminogen → 809 ADP + 37 alanine + 42 arginine + 40 asparagine + 36 aspartate + 48 cysteine + 56 glutamate + 31 glutamine + 62 glycine + 810 H+ + 24 histidine + 22 isoleucine + 48 leucine + 49 lysine + 11 methionine + 21 phenylalanine + 809 Pi + 69 proline + 56 serine + 61 threonine + 19 tryptophan + 30 tyrosine + 48 valine  (lysosome)
   Genes: CTSE

17163. MAR05276_EXP_17
   809 ATP + 1618 H2O + plasminogen → 809 ADP + 37 alanine + 42 arginine + 40 asparagine + 36 aspartate + 48 cysteine + 56 glutamate + 31 glutamine + 62 glycine + 810 H+ + 24 histidine + 22 isoleucine + 48 leucine + 49 lysine + 11 methionine + 21 phenylalanine + 809 Pi + 69 proline + 56 serine + 61 threonine + 19 tryptophan + 30 tyrosine + 48 valine  (lysosome)
   Genes: CTSO

17164. MAR05276_EXP_2
   809 ATP + 1618 H2O + plasminogen → 809 ADP + 37 alanine + 42 arginine + 40 asparagine + 36 aspartate + 48 cysteine + 56 glutamate + 31 glutamine + 62 glycine + 810 H+ + 24 histidine + 22 isoleucine + 48 leucine + 49 lysine + 11 methionine + 21 phenylalanine + 809 Pi + 69 proline + 56 serine + 61 threonine + 19 tryptophan + 30 tyrosine + 48 valine  (lysosome)
   Genes: CTSG

17165. MAR05276_EXP_3
   809 ATP + 1618 H2O + plasminogen → 809 ADP + 37 alanine + 42 arginine + 40 asparagine + 36 aspartate + 48 cysteine + 56 glutamate + 31 glutamine + 62 glycine + 810 H+ + 24 histidine + 22 isoleucine + 48 leucine + 49 lysine + 11 methionine + 21 phenylalanine + 809 Pi + 69 proline + 56 serine + 61 threonine + 19 tryptophan + 30 tyrosine + 48 valine  (lysosome)
   Genes: LGMN

17166. MAR05276_EXP_4
   809 ATP + 1618 H2O + plasminogen → 809 ADP + 37 alanine + 42 arginine + 40 asparagine + 36 aspartate + 48 cysteine + 56 glutamate + 31 glutamine + 62 glycine + 810 H+ + 24 histidine + 22 isoleucine + 48 leucine + 49 lysine + 11 methionine + 21 phenylalanine + 809 Pi + 69 proline + 56 serine + 61 threonine + 19 tryptophan + 30 tyrosine + 48 valine  (lysosome)
   Genes: CTSZ

17167. MAR05276_EXP_5
   809 ATP + 1618 H2O + plasminogen → 809 ADP + 37 alanine + 42 arginine + 40 asparagine + 36 aspartate + 48 cysteine + 56 glutamate + 31 glutamine + 62 glycine + 810 H+ + 24 histidine + 22 isoleucine + 48 leucine + 49 lysine + 11 methionine + 21 phenylalanine + 809 Pi + 69 proline + 56 serine + 61 threonine + 19 tryptophan + 30 tyrosine + 48 valine  (lysosome)
   Genes: CTSH

17168. MAR05276_EXP_6
   809 ATP + 1618 H2O + plasminogen → 809 ADP + 37 alanine + 42 arginine + 40 asparagine + 36 aspartate + 48 cysteine + 56 glutamate + 31 glutamine + 62 glycine + 810 H+ + 24 histidine + 22 isoleucine + 48 leucine + 49 lysine + 11 methionine + 21 phenylalanine + 809 Pi + 69 proline + 56 serine + 61 threonine + 19 tryptophan + 30 tyrosine + 48 valine  (lysosome)
   Genes: CTSC

17169. MAR05276_EXP_7
   809 ATP + 1618 H2O + plasminogen → 809 ADP + 37 alanine + 42 arginine + 40 asparagine + 36 aspartate + 48 cysteine + 56 glutamate + 31 glutamine + 62 glycine + 810 H+ + 24 histidine + 22 isoleucine + 48 leucine + 49 lysine + 11 methionine + 21 phenylalanine + 809 Pi + 69 proline + 56 serine + 61 threonine + 19 tryptophan + 30 tyrosine + 48 valine  (lysosome)
   Genes: CTSD

17170. MAR05276_EXP_8
   809 ATP + 1618 H2O + plasminogen → 809 ADP + 37 alanine + 42 arginine + 40 asparagine + 36 aspartate + 48 cysteine + 56 glutamate + 31 glutamine + 62 glycine + 810 H+ + 24 histidine + 22 isoleucine + 48 leucine + 49 lysine + 11 methionine + 21 phenylalanine + 809 Pi + 69 proline + 56 serine + 61 threonine + 19 tryptophan + 30 tyrosine + 48 valine  (lysosome)
   Genes: CTSL

17171. MAR05276_EXP_9
   809 ATP + 1618 H2O + plasminogen → 809 ADP + 37 alanine + 42 arginine + 40 asparagine + 36 aspartate + 48 cysteine + 56 glutamate + 31 glutamine + 62 glycine + 810 H+ + 24 histidine + 22 isoleucine + 48 leucine + 49 lysine + 11 methionine + 21 phenylalanine + 809 Pi + 69 proline + 56 serine + 61 threonine + 19 tryptophan + 30 tyrosine + 48 valine  (lysosome)
   Genes: CTSV

17172. MAR05278_EXP_1
   621 ATP + 1242 H2O + prothrombin → 621 ADP + 42 alanine + 44 arginine + 25 asparagine + 35 aspartate + 26 cysteine + 51 glutamate + 26 glutamine + 49 glycine + 634 H+ + 13 histidine + 22 isoleucine + 51 leucine + 29 lysine + 9 methionine + 21 phenylalanine + 621 Pi + 33 proline + 38 serine + 36 threonine + 14 tryptophan + 21 tyrosine + 37 valine  (lysosome)
   Genes: CTSA

17173. MAR05278_EXP_10
   621 ATP + 1242 H2O + prothrombin → 621 ADP + 42 alanine + 44 arginine + 25 asparagine + 35 aspartate + 26 cysteine + 51 glutamate + 26 glutamine + 49 glycine + 634 H+ + 13 histidine + 22 isoleucine + 51 leucine + 29 lysine + 9 methionine + 21 phenylalanine + 621 Pi + 33 proline + 38 serine + 36 threonine + 14 tryptophan + 21 tyrosine + 37 valine  (lysosome)
   Genes: CTSK

17174. MAR05278_EXP_11
   621 ATP + 1242 H2O + prothrombin → 621 ADP + 42 alanine + 44 arginine + 25 asparagine + 35 aspartate + 26 cysteine + 51 glutamate + 26 glutamine + 49 glycine + 634 H+ + 13 histidine + 22 isoleucine + 51 leucine + 29 lysine + 9 methionine + 21 phenylalanine + 621 Pi + 33 proline + 38 serine + 36 threonine + 14 tryptophan + 21 tyrosine + 37 valine  (lysosome)
   Genes: CTSS

17175. MAR05278_EXP_12
   621 ATP + 1242 H2O + prothrombin → 621 ADP + 42 alanine + 44 arginine + 25 asparagine + 35 aspartate + 26 cysteine + 51 glutamate + 26 glutamine + 49 glycine + 634 H+ + 13 histidine + 22 isoleucine + 51 leucine + 29 lysine + 9 methionine + 21 phenylalanine + 621 Pi + 33 proline + 38 serine + 36 threonine + 14 tryptophan + 21 tyrosine + 37 valine  (lysosome)
   Genes: CTSB

17176. MAR05278_EXP_13
   621 ATP + 1242 H2O + prothrombin → 621 ADP + 42 alanine + 44 arginine + 25 asparagine + 35 aspartate + 26 cysteine + 51 glutamate + 26 glutamine + 49 glycine + 634 H+ + 13 histidine + 22 isoleucine + 51 leucine + 29 lysine + 9 methionine + 21 phenylalanine + 621 Pi + 33 proline + 38 serine + 36 threonine + 14 tryptophan + 21 tyrosine + 37 valine  (lysosome)
   Genes: TPP1

17177. MAR05278_EXP_14
   621 ATP + 1242 H2O + prothrombin → 621 ADP + 42 alanine + 44 arginine + 25 asparagine + 35 aspartate + 26 cysteine + 51 glutamate + 26 glutamine + 49 glycine + 634 H+ + 13 histidine + 22 isoleucine + 51 leucine + 29 lysine + 9 methionine + 21 phenylalanine + 621 Pi + 33 proline + 38 serine + 36 threonine + 14 tryptophan + 21 tyrosine + 37 valine  (lysosome)
   Genes: CTSW

17178. MAR05278_EXP_15
   621 ATP + 1242 H2O + prothrombin → 621 ADP + 42 alanine + 44 arginine + 25 asparagine + 35 aspartate + 26 cysteine + 51 glutamate + 26 glutamine + 49 glycine + 634 H+ + 13 histidine + 22 isoleucine + 51 leucine + 29 lysine + 9 methionine + 21 phenylalanine + 621 Pi + 33 proline + 38 serine + 36 threonine + 14 tryptophan + 21 tyrosine + 37 valine  (lysosome)
   Genes: CTSF

17179. MAR05278_EXP_16
   621 ATP + 1242 H2O + prothrombin → 621 ADP + 42 alanine + 44 arginine + 25 asparagine + 35 aspartate + 26 cysteine + 51 glutamate + 26 glutamine + 49 glycine + 634 H+ + 13 histidine + 22 isoleucine + 51 leucine + 29 lysine + 9 methionine + 21 phenylalanine + 621 Pi + 33 proline + 38 serine + 36 threonine + 14 tryptophan + 21 tyrosine + 37 valine  (lysosome)
   Genes: CTSE

17180. MAR05278_EXP_17
   621 ATP + 1242 H2O + prothrombin → 621 ADP + 42 alanine + 44 arginine + 25 asparagine + 35 aspartate + 26 cysteine + 51 glutamate + 26 glutamine + 49 glycine + 634 H+ + 13 histidine + 22 isoleucine + 51 leucine + 29 lysine + 9 methionine + 21 phenylalanine + 621 Pi + 33 proline + 38 serine + 36 threonine + 14 tryptophan + 21 tyrosine + 37 valine  (lysosome)
   Genes: CTSO

17181. MAR05278_EXP_2
   621 ATP + 1242 H2O + prothrombin → 621 ADP + 42 alanine + 44 arginine + 25 asparagine + 35 aspartate + 26 cysteine + 51 glutamate + 26 glutamine + 49 glycine + 634 H+ + 13 histidine + 22 isoleucine + 51 leucine + 29 lysine + 9 methionine + 21 phenylalanine + 621 Pi + 33 proline + 38 serine + 36 threonine + 14 tryptophan + 21 tyrosine + 37 valine  (lysosome)
   Genes: CTSG

17182. MAR05278_EXP_3
   621 ATP + 1242 H2O + prothrombin → 621 ADP + 42 alanine + 44 arginine + 25 asparagine + 35 aspartate + 26 cysteine + 51 glutamate + 26 glutamine + 49 glycine + 634 H+ + 13 histidine + 22 isoleucine + 51 leucine + 29 lysine + 9 methionine + 21 phenylalanine + 621 Pi + 33 proline + 38 serine + 36 threonine + 14 tryptophan + 21 tyrosine + 37 valine  (lysosome)
   Genes: LGMN

17183. MAR05278_EXP_4
   621 ATP + 1242 H2O + prothrombin → 621 ADP + 42 alanine + 44 arginine + 25 asparagine + 35 aspartate + 26 cysteine + 51 glutamate + 26 glutamine + 49 glycine + 634 H+ + 13 histidine + 22 isoleucine + 51 leucine + 29 lysine + 9 methionine + 21 phenylalanine + 621 Pi + 33 proline + 38 serine + 36 threonine + 14 tryptophan + 21 tyrosine + 37 valine  (lysosome)
   Genes: CTSZ

17184. MAR05278_EXP_5
   621 ATP + 1242 H2O + prothrombin → 621 ADP + 42 alanine + 44 arginine + 25 asparagine + 35 aspartate + 26 cysteine + 51 glutamate + 26 glutamine + 49 glycine + 634 H+ + 13 histidine + 22 isoleucine + 51 leucine + 29 lysine + 9 methionine + 21 phenylalanine + 621 Pi + 33 proline + 38 serine + 36 threonine + 14 tryptophan + 21 tyrosine + 37 valine  (lysosome)
   Genes: CTSH

17185. MAR05278_EXP_6
   621 ATP + 1242 H2O + prothrombin → 621 ADP + 42 alanine + 44 arginine + 25 asparagine + 35 aspartate + 26 cysteine + 51 glutamate + 26 glutamine + 49 glycine + 634 H+ + 13 histidine + 22 isoleucine + 51 leucine + 29 lysine + 9 methionine + 21 phenylalanine + 621 Pi + 33 proline + 38 serine + 36 threonine + 14 tryptophan + 21 tyrosine + 37 valine  (lysosome)
   Genes: CTSC

17186. MAR05278_EXP_7
   621 ATP + 1242 H2O + prothrombin → 621 ADP + 42 alanine + 44 arginine + 25 asparagine + 35 aspartate + 26 cysteine + 51 glutamate + 26 glutamine + 49 glycine + 634 H+ + 13 histidine + 22 isoleucine + 51 leucine + 29 lysine + 9 methionine + 21 phenylalanine + 621 Pi + 33 proline + 38 serine + 36 threonine + 14 tryptophan + 21 tyrosine + 37 valine  (lysosome)
   Genes: CTSD

17187. MAR05278_EXP_8
   621 ATP + 1242 H2O + prothrombin → 621 ADP + 42 alanine + 44 arginine + 25 asparagine + 35 aspartate + 26 cysteine + 51 glutamate + 26 glutamine + 49 glycine + 634 H+ + 13 histidine + 22 isoleucine + 51 leucine + 29 lysine + 9 methionine + 21 phenylalanine + 621 Pi + 33 proline + 38 serine + 36 threonine + 14 tryptophan + 21 tyrosine + 37 valine  (lysosome)
   Genes: CTSL

17188. MAR05278_EXP_9
   621 ATP + 1242 H2O + prothrombin → 621 ADP + 42 alanine + 44 arginine + 25 asparagine + 35 aspartate + 26 cysteine + 51 glutamate + 26 glutamine + 49 glycine + 634 H+ + 13 histidine + 22 isoleucine + 51 leucine + 29 lysine + 9 methionine + 21 phenylalanine + 621 Pi + 33 proline + 38 serine + 36 threonine + 14 tryptophan + 21 tyrosine + 37 valine  (lysosome)
   Genes: CTSV

17189. MAR05280_EXP_1
   MAM00186l + 697 ATP + 1394 H2O → 697 ADP + 61 alanine + 27 arginine + 34 asparagine + 45 aspartate + 40 cysteine + 42 glutamate + 17 glutamine + 52 glycine + 699 H+ + 19 histidine + 15 isoleucine + 65 leucine + 58 lysine + 10 methionine + 28 phenylalanine + 697 Pi + 32 proline + 41 serine + 30 threonine + 8 tryptophan + 26 tyrosine + 48 valine  (lysosome)
   Genes: CTSA

17190. MAR05280_EXP_10
   MAM00186l + 697 ATP + 1394 H2O → 697 ADP + 61 alanine + 27 arginine + 34 asparagine + 45 aspartate + 40 cysteine + 42 glutamate + 17 glutamine + 52 glycine + 699 H+ + 19 histidine + 15 isoleucine + 65 leucine + 58 lysine + 10 methionine + 28 phenylalanine + 697 Pi + 32 proline + 41 serine + 30 threonine + 8 tryptophan + 26 tyrosine + 48 valine  (lysosome)
   Genes: CTSK

17191. MAR05280_EXP_11
   MAM00186l + 697 ATP + 1394 H2O → 697 ADP + 61 alanine + 27 arginine + 34 asparagine + 45 aspartate + 40 cysteine + 42 glutamate + 17 glutamine + 52 glycine + 699 H+ + 19 histidine + 15 isoleucine + 65 leucine + 58 lysine + 10 methionine + 28 phenylalanine + 697 Pi + 32 proline + 41 serine + 30 threonine + 8 tryptophan + 26 tyrosine + 48 valine  (lysosome)
   Genes: CTSS

17192. MAR05280_EXP_12
   MAM00186l + 697 ATP + 1394 H2O → 697 ADP + 61 alanine + 27 arginine + 34 asparagine + 45 aspartate + 40 cysteine + 42 glutamate + 17 glutamine + 52 glycine + 699 H+ + 19 histidine + 15 isoleucine + 65 leucine + 58 lysine + 10 methionine + 28 phenylalanine + 697 Pi + 32 proline + 41 serine + 30 threonine + 8 tryptophan + 26 tyrosine + 48 valine  (lysosome)
   Genes: CTSB

17193. MAR05280_EXP_13
   MAM00186l + 697 ATP + 1394 H2O → 697 ADP + 61 alanine + 27 arginine + 34 asparagine + 45 aspartate + 40 cysteine + 42 glutamate + 17 glutamine + 52 glycine + 699 H+ + 19 histidine + 15 isoleucine + 65 leucine + 58 lysine + 10 methionine + 28 phenylalanine + 697 Pi + 32 proline + 41 serine + 30 threonine + 8 tryptophan + 26 tyrosine + 48 valine  (lysosome)
   Genes: TPP1

17194. MAR05280_EXP_14
   MAM00186l + 697 ATP + 1394 H2O → 697 ADP + 61 alanine + 27 arginine + 34 asparagine + 45 aspartate + 40 cysteine + 42 glutamate + 17 glutamine + 52 glycine + 699 H+ + 19 histidine + 15 isoleucine + 65 leucine + 58 lysine + 10 methionine + 28 phenylalanine + 697 Pi + 32 proline + 41 serine + 30 threonine + 8 tryptophan + 26 tyrosine + 48 valine  (lysosome)
   Genes: CTSW

17195. MAR05280_EXP_15
   MAM00186l + 697 ATP + 1394 H2O → 697 ADP + 61 alanine + 27 arginine + 34 asparagine + 45 aspartate + 40 cysteine + 42 glutamate + 17 glutamine + 52 glycine + 699 H+ + 19 histidine + 15 isoleucine + 65 leucine + 58 lysine + 10 methionine + 28 phenylalanine + 697 Pi + 32 proline + 41 serine + 30 threonine + 8 tryptophan + 26 tyrosine + 48 valine  (lysosome)
   Genes: CTSF

17196. MAR05280_EXP_16
   MAM00186l + 697 ATP + 1394 H2O → 697 ADP + 61 alanine + 27 arginine + 34 asparagine + 45 aspartate + 40 cysteine + 42 glutamate + 17 glutamine + 52 glycine + 699 H+ + 19 histidine + 15 isoleucine + 65 leucine + 58 lysine + 10 methionine + 28 phenylalanine + 697 Pi + 32 proline + 41 serine + 30 threonine + 8 tryptophan + 26 tyrosine + 48 valine  (lysosome)
   Genes: CTSE

17197. MAR05280_EXP_17
   MAM00186l + 697 ATP + 1394 H2O → 697 ADP + 61 alanine + 27 arginine + 34 asparagine + 45 aspartate + 40 cysteine + 42 glutamate + 17 glutamine + 52 glycine + 699 H+ + 19 histidine + 15 isoleucine + 65 leucine + 58 lysine + 10 methionine + 28 phenylalanine + 697 Pi + 32 proline + 41 serine + 30 threonine + 8 tryptophan + 26 tyrosine + 48 valine  (lysosome)
   Genes: CTSO